A KEGG organism pathway
Organism: Corynebacterium choanae (Prokaryotes > Bacteria > Actinomycetota > Corynebacterium)
Genes are placed on KEGG's reference pathway by orthology. The organism may not use every step.

[Reaction sequence 1]
1. beta-D-Glucose 6-phosphate => D-Glucono-1,5-lactone 6-phosphate. beta-D-Glucose 6-phosphate + NADP+ <=> D-Glucono-1,5-lactone 6-phosphate + NADPH + H+ (R02736, EC 1.1.1.363, 1.1.1.49). Catalysed by glucose-6-phosphate 1-dehydrogenase: zwf (CCHOA_06140). Alternatively: beta-D-Glucose 6-phosphate + NAD+ <=> D-Glucono-1,5-lactone 6-phosphate + NADH + H+ (R10907, EC 1.1.1.363). Catalysed by glucose-6-phosphate 1-dehydrogenase: zwf.
2. D-Glucono-1,5-lactone 6-phosphate => 6-Phospho-D-gluconate. D-Glucono-1,5-lactone 6-phosphate + H2O <=> 6-Phospho-D-gluconate (R02035, EC 3.1.1.31). Catalysed by 6-phosphogluconolactonase: pgl (CCHOA_06150).
3. 6-Phospho-D-gluconate => D-Ribulose 5-phosphate. 6-Phospho-D-gluconate + NADP+ <=> D-Ribulose 5-phosphate + CO2 + NADPH + H+ (R01528, EC 1.1.1.44). Catalysed by 6-phosphogluconate dehydrogenase: gndA (CCHOA_05570). Alternatively: 6-Phospho-D-gluconate + NAD+ <=> D-Ribulose 5-phosphate + CO2 + NADH + H+ (R10221, EC 1.1.1.343). Catalysed by 6-phosphogluconate dehydrogenase: gndA.
4. D-Ribulose 5-phosphate <=> D-Xylulose 5-phosphate (R01529, EC 5.1.3.1). Catalysed by ribulose-phosphate 3-epimerase: rpe (CCHOA_06235).
5. From the product of step 3: D-Ribulose 5-phosphate <=> D-Ribose 5-phosphate. D-Ribose 5-phosphate <=> D-Ribulose 5-phosphate (R01056, EC 5.3.1.6). Catalysed by ribose 5-phosphate isomerase B: rpiB (CCHOA_08765).
6. D-Ribose 5-phosphate + D-Xylulose 5-phosphate <=> Sedoheptulose 7-phosphate + D-Glyceraldehyde 3-phosphate. Sedoheptulose 7-phosphate + D-Glyceraldehyde 3-phosphate <=> D-Ribose 5-phosphate + D-Xylulose 5-phosphate (R01641, EC 2.2.1.1). Catalysed by transketolase: tkt (CCHOA_06125).
7. Sedoheptulose 7-phosphate + D-Glyceraldehyde 3-phosphate <=> D-Erythrose 4-phosphate + D-Fructose 6-phosphate (R08575, EC 2.2.1.2). Catalysed by transaldolase: tal (CCHOA_06130).
8. D-Erythrose 4-phosphate + D-Xylulose 5-phosphate <=> D-Fructose 6-phosphate + D-Glyceraldehyde 3-phosphate. D-Fructose 6-phosphate + D-Glyceraldehyde 3-phosphate <=> D-Erythrose 4-phosphate + D-Xylulose 5-phosphate (R01067, EC 2.2.1.1). Catalysed by transketolase: tkt.
9. D-Fructose 6-phosphate <=> alpha-D-Glucose 6-phosphate. alpha-D-Glucose 6-phosphate <=> D-Fructose 6-phosphate (R13199, EC 5.3.1.9). Catalysed by glucose-6-phosphate isomerase: pgi (CCHOA_03250).
10. alpha-D-Glucose 6-phosphate <=> beta-D-Glucose 6-phosphate (R02739, EC 5.3.1.9). Catalysed by glucose-6-phosphate isomerase: pgi.

[Reaction sequence 2]
1. alpha-D-Glucose => alpha-D-Glucose 6-phosphate. ATP + alpha-D-Glucose <=> ADP + alpha-D-Glucose 6-phosphate (R01786, EC 2.7.1.2). Catalysed by glucokinase: glcK (CCHOA_04535), bglK (CCHOA_07165), glkA (CCHOA_07880). Alternatively: Polyphosphate + alpha-D-Glucose <=> Polyphosphate + alpha-D-Glucose 6-phosphate (R02189, EC 2.7.1.63). Catalysed by polyphosphate glucokinase: ppgK (CCHOA_06700).
2. alpha-D-Glucose 6-phosphate <=> D-Fructose 6-phosphate. Reaction R13199 (pgi), as in step 9 of reaction sequence 1.
3. D-Fructose 6-phosphate => D-Fructose 1,6-bisphosphate. ATP + D-Fructose 6-phosphate <=> ADP + D-Fructose 1,6-bisphosphate (R00756, EC 2.7.1.11). Catalysed by ATP-dependent phosphofructokinase / diphosphate-dependent phosphofructokinase: pfkA (CCHOA_04790).
4. D-Fructose 1,6-bisphosphate <=> Glycerone phosphate + D-Glyceraldehyde 3-phosphate (R01068, EC 4.1.2.13). Catalysed by fructose-bisphosphate aldolase, class II: fba1 (CCHOA_01120), fba2 (CCHOA_04500).
5. Glycerone phosphate <=> D-Glyceraldehyde 3-phosphate. D-Glyceraldehyde 3-phosphate <=> Glycerone phosphate (R01015, EC 5.3.1.1). Catalysed by triosephosphate isomerase (TIM): tpiA (CCHOA_06190).
6. D-Glyceraldehyde 3-phosphate <=> 3-Phospho-D-glyceroyl phosphate. D-Glyceraldehyde 3-phosphate + Orthophosphate + NAD+ <=> 3-Phospho-D-glyceroyl phosphate + NADH + H+ (R01061, EC 1.2.1.12). Catalysed by glyceraldehyde 3-phosphate dehydrogenase (phosphorylating): gap1 (CCHOA_03630), gap2 (CCHOA_06200).
7. 3-Phospho-D-glyceroyl phosphate <=> 3-Phospho-D-glycerate. ATP + 3-Phospho-D-glycerate <=> ADP + 3-Phospho-D-glyceroyl phosphate (R01512, EC 2.7.2.3). Catalysed by phosphoglycerate kinase: pgk (CCHOA_06195).
8. 3-Phospho-D-glycerate <=> 2-Phospho-D-glycerate. 2-Phospho-D-glycerate <=> 3-Phospho-D-glycerate (R01518, EC 5.4.2.11). Catalysed by 2,3-bisphosphoglycerate-dependent phosphoglycerate mutase: gpmA (CCHOA_10580).
9. 2-Phospho-D-glycerate <=> Phosphoenolpyruvate. 2-Phospho-D-glycerate <=> Phosphoenolpyruvate + H2O (R00658, EC 4.2.1.11). Catalysed by enolase 1/2/3: eno (CCHOA_03695).
10. Phosphoenolpyruvate => Pyruvate. ATP + Pyruvate <=> ADP + Phosphoenolpyruvate (R00200, EC 2.7.1.40). Catalysed by pyruvate kinase: pyk (CCHOA_02975).

[Reaction sequence 3]
1. Acetyl-CoA + Oxaloacetate <=> Citrate. Citrate + CoA <=> Acetyl-CoA + H2O + Oxaloacetate (R00351, EC 2.3.3.1). Catalysed by citrate synthase: gltA2 (CCHOA_03110).
2. Citrate => Isocitrate. Citrate <=> cis-Aconitate + H2O (R01325, EC 4.2.1.3). Catalysed by aconitate hydratase A / 2-methylisocitrate dehydratase: acn (CCHOA_06030). Then: Isocitrate <=> cis-Aconitate + H2O (R01900, EC 4.2.1.3). Catalysed by aconitate hydratase A / 2-methylisocitrate dehydratase: acn. Alternatively: Citrate <=> Isocitrate (R01324, EC 4.2.1.3). Catalysed by aconitate hydratase A / 2-methylisocitrate dehydratase: acn.
3. Isocitrate => 2-Oxoglutarate. Isocitrate + NADP+ <=> Oxalosuccinate + NADPH + H+ (R01899, EC 1.1.1.42). Catalysed by isocitrate dehydrogenase: icd (CCHOA_09145). Then: Oxalosuccinate <=> 2-Oxoglutarate + CO2 (R00268, EC 1.1.1.42). Catalysed by isocitrate dehydrogenase: icd. Alternatively: Isocitrate + NADP+ <=> 2-Oxoglutarate + CO2 + NADPH + H+ (R00267, EC 1.1.1.42). Catalysed by isocitrate dehydrogenase: icd.
4. 2-Oxoglutarate + Enzyme N6-(lipoyl)lysine => [Dihydrolipoyllysine-residue succinyltransferase] S-succinyldihydrolipoyllysine. 2-Oxoglutarate + Thiamin diphosphate <=> 3-Carboxy-1-hydroxypropyl-ThPP + CO2 (R00621, EC 1.2.4.2). Catalysed by multifunctional 2-oxoglutarate metabolism enzyme: odhA (CCHOA_04315). Then: 3-Carboxy-1-hydroxypropyl-ThPP + Enzyme N6-(lipoyl)lysine <=> [Dihydrolipoyllysine-residue succinyltransferase] S-succinyldihydrolipoyllysine + Thiamin diphosphate (R03316, EC 1.2.4.2). Catalysed by multifunctional 2-oxoglutarate metabolism enzyme: odhA. Alternatively: 2-Oxoglutarate + Enzyme N6-(lipoyl)lysine <=> [Dihydrolipoyllysine-residue succinyltransferase] S-succinyldihydrolipoyllysine + CO2 (R01700, EC 1.2.4.2). Catalysed by multifunctional 2-oxoglutarate metabolism enzyme: odhA.
5. [Dihydrolipoyllysine-residue succinyltransferase] S-succinyldihydrolipoyllysine => Succinyl-CoA + Enzyme N6-(dihydrolipoyl)lysine. Succinyl-CoA + Enzyme N6-(dihydrolipoyl)lysine <=> CoA + [Dihydrolipoyllysine-residue succinyltransferase] S-succinyldihydrolipoyllysine (R02570, EC 2.3.1.61). Catalysed by multifunctional 2-oxoglutarate metabolism enzyme: odhA.
6. Enzyme N6-(dihydrolipoyl)lysine => Enzyme N6-(lipoyl)lysine. Enzyme N6-(dihydrolipoyl)lysine + NAD+ <=> Enzyme N6-(lipoyl)lysine + NADH + H+ (R07618, EC 1.8.1.4). Catalysed by dihydrolipoyl dehydrogenase: lpd (CCHOA_10720).
7. Succinyl-CoA <=> Succinate. Succinyl-CoA + Acetate <=> Acetyl-CoA + Succinate (R10343, EC 2.8.3.18). Catalysed by succinyl-CoA:acetate CoA-transferase: cat1 (CCHOA_02030).
8. Succinate <=> Fumarate. Quinone + Succinate <=> Hydroquinone + Fumarate (R02164, EC 1.3.5.1). Catalysed by succinate dehydrogenase flavoprotein subunit: frdA (CCHOA_10710); succinate dehydrogenase iron-sulfur subunit: frdB (CCHOA_10705); succinate dehydrogenase cytochrome b subunit: CCHOA_10715.
9. Fumarate <=> (S)-Malate. (S)-Malate <=> Fumarate + H2O (R01082, EC 4.2.1.2). Catalysed by fumarate hydratase, class II: fumC (CCHOA_03840).
10. (S)-Malate => Oxaloacetate. (S)-Malate + NAD+ <=> Oxaloacetate + NADH + H+ (R00342, EC 1.1.1.37). Catalysed by malate dehydrogenase: mdh (CCHOA_08680). Alternatively: (S)-Malate + Quinone <=> Oxaloacetate + Hydroquinone (R00361, EC 1.1.5.4). Catalysed by malate dehydrogenase (quinone): mqo (CCHOA_07225).

[Reaction sequence 4]
1. 3-Phospho-D-glycerate => 3-Phosphonooxypyruvate. 3-Phospho-D-glycerate + NAD+ <=> 3-Phosphonooxypyruvate + NADH + H+ (R01513, EC 1.1.1.95). Catalysed by D-3-phosphoglycerate dehydrogenase / 2-oxoglutarate reductase: serA (CCHOA_04905).
2. 3-Phosphonooxypyruvate => O-Phospho-L-serine. O-Phospho-L-serine + 2-Oxoglutarate <=> 3-Phosphonooxypyruvate + L-Glutamate (R04173, EC 2.6.1.52). Catalysed by phosphoserine aminotransferase: serC (CCHOA_03090).
3. O-Phospho-L-serine => L-Serine. O-Phospho-L-serine + H2O <=> L-Serine + Orthophosphate (R00582, EC 3.1.3.3). Catalysed by phosphoserine phosphatase: serB1 (CCHOA_09020).

[Reaction sequence 5]
1. Propanoyl-CoA => (S)-Methylmalonyl-CoA. ATP + Propanoyl-CoA + HCO3- <=> ADP + Orthophosphate + (S)-Methylmalonyl-CoA (R01859, EC 6.4.1.3). Catalysed by acetyl-CoA/propionyl-CoA/long-chain acyl-CoA carboxylase, biotin carboxylase, biotin carboxyl carrier protein: accC (CCHOA_02305); propionyl-CoA/long-chain acyl-CoA carboxylase carboxyl transferase subunit: accD2 (CCHOA_02345), accD3 (CCHOA_02350); acyl-CoA carboxylase epsilon subunit: CCHOA_02340.
2. (S)-Methylmalonyl-CoA => (R)-Methylmalonyl-CoA. (R)-Methylmalonyl-CoA <=> (S)-Methylmalonyl-CoA (R02765, EC 5.1.99.1). Catalysed by methylmalonyl-CoA/ethylmalonyl-CoA epimerase: CCHOA_04640.
3. (R)-Methylmalonyl-CoA <=> Succinyl-CoA (R00833, EC 5.4.99.2). Catalysed by methylmalonyl-CoA mutase: mutB (CCHOA_05950), mutA (CCHOA_05955).

[Reaction sequence 6]
1. L-Serine => O-Acetyl-L-serine. L-Serine + Acetyl-CoA <=> O-Acetyl-L-serine + CoA (R00586, EC 2.3.1.30). Catalysed by serine O-acetyltransferase: cysE (CCHOA_02105).
2. O-Acetyl-L-serine + Hydrogen sulfide => L-Cysteine. O-Acetyl-L-serine + Hydrogen sulfide <=> L-Cysteine + Acetate (R00897, EC 2.5.1.47). Catalysed by cysteine synthase: cysK1 (CCHOA_02110).

[Reaction sequence 7]
1. Acetyl-CoA <=> Acetyl phosphate. Acetyl-CoA + Orthophosphate <=> CoA + Acetyl phosphate (R00230, EC 2.3.1.8). Catalysed by phosphate acetyltransferase: pta (CCHOA_01230).
2. Acetyl phosphate <=> Acetate. ATP + Acetate <=> ADP + Acetyl phosphate (R00315, EC 2.7.2.1). Catalysed by acetate kinase: ackA (CCHOA_01235).

[Reaction sequence 8 (genes listed for only part of it)]
1. CO2 + D-Ribulose 1,5-bisphosphate => 3-Phospho-D-glycerate. Reaction R00024. No gene is listed for this step.
2. 3-Phospho-D-glycerate <=> 3-Phospho-D-glyceroyl phosphate. Reaction R01512 (pgk), as in step 7 of reaction sequence 2.
3. 3-Phospho-D-glyceroyl phosphate <=> D-Glyceraldehyde 3-phosphate. Reaction R01061 (gap1, gap2), as in step 6 of reaction sequence 2.
4. D-Glyceraldehyde 3-phosphate <=> Glycerone phosphate. Reaction R01015 (tpiA), as in step 5 of reaction sequence 2.
5. D-Glyceraldehyde 3-phosphate + Glycerone phosphate <=> D-Fructose 1,6-bisphosphate. Reaction R01068 (fba1, fba2), as in step 4 of reaction sequence 2.
6. D-Fructose 1,6-bisphosphate => D-Fructose 6-phosphate. D-Fructose 1,6-bisphosphate + H2O <=> D-Fructose 6-phosphate + Orthophosphate (R00762, EC 3.1.3.11). Catalysed by fructose-1,6-bisphosphatase II: glpX (CCHOA_03845).
7. D-Fructose 6-phosphate + D-Glyceraldehyde 3-phosphate <=> D-Erythrose 4-phosphate + D-Xylulose 5-phosphate. Reaction R01067 (tkt), as in step 8 of reaction sequence 1.
8. D-Erythrose 4-phosphate + Glycerone phosphate => Sedoheptulose 1,7-bisphosphate. Sedoheptulose 1,7-bisphosphate <=> Glycerone phosphate + D-Erythrose 4-phosphate (R01829, EC 4.1.2.13). Catalysed by fructose-bisphosphate aldolase, class II: fba1, fba2.
9. From the product of step 7: D-Erythrose 4-phosphate + D-Fructose 6-phosphate <=> Sedoheptulose 7-phosphate + D-Glyceraldehyde 3-phosphate. Reaction R08575 (tal), as in step 7 of reaction sequence 1.
10. From the product of step 8: Sedoheptulose 1,7-bisphosphate => Sedoheptulose 7-phosphate. Reaction R01845. No gene is listed for this step.
11. Sedoheptulose 7-phosphate + D-Glyceraldehyde 3-phosphate <=> D-Ribose 5-phosphate + D-Xylulose 5-phosphate. Reaction R01641 (tkt), as in step 6 of reaction sequence 1.
12. D-Ribose 5-phosphate <=> D-Ribulose 5-phosphate. Reaction R01056 (rpiB), as in step 5 of reaction sequence 1.
13. From the product of step 11: D-Xylulose 5-phosphate <=> D-Ribulose 5-phosphate. Reaction R01529 (rpe), as in step 4 of reaction sequence 1.
14. D-Ribulose 5-phosphate => D-Ribulose 1,5-bisphosphate. Reaction R01523. No gene is listed for this step.

[Further reactions]
- Acetyl-CoA => Malonyl-CoA. ATP + Acetyl-CoA + HCO3- <=> ADP + Orthophosphate + Malonyl-CoA (R00742, EC 6.4.1.2). Catalysed by acetyl-CoA/propionyl-CoA/long-chain acyl-CoA carboxylase, biotin carboxylase, biotin carboxyl carrier protein: accC.
- Phosphoenolpyruvate => Oxaloacetate. Orthophosphate + Oxaloacetate <=> H2O + Phosphoenolpyruvate + CO2 (R00345, EC 4.1.1.31). Catalysed by phosphoenolpyruvate carboxylase: ppc (CCHOA_06185).
- (2S)-Ethylmalonyl-CoA <=> (2R)-Ethylmalonyl-CoA (R09979, EC 5.1.99.1). Catalysed by methylmalonyl-CoA/ethylmalonyl-CoA epimerase: CCHOA_04640.
- Hydrogen peroxide => Oxygen. 2 Hydrogen peroxide <=> Oxygen + 2 H2O (R00009, EC 1.11.1.6). Catalysed by catalase: katA (CCHOA_11060).
- Glycine => L-Serine. 5,10-Methylenetetrahydrofolate + Glycine + H2O <=> Tetrahydrofolate + L-Serine (R00945, EC 2.1.2.1). Catalysed by glycine hydroxymethyltransferase: glyA1 (CCHOA_03780).
- Glycine => Ammonia. Glycine + Tetrahydrofolate + NAD+ <=> 5,10-Methylenetetrahydrofolate + Ammonia + CO2 + NADH + H+ (R01221, EC 1.4.1.27). Catalysed by dihydrolipoyl dehydrogenase: lpd.
- (S)-Malate <=> Pyruvate. (S)-Malate + NAD+ <=> Pyruvate + CO2 + NADH + H+ (R00214, EC 1.1.1.38). Catalysed by malate dehydrogenase (oxaloacetate-decarboxylating): CCHOA_03120.
- 10-Formyltetrahydrofolate => 5,10-Methenyltetrahydrofolate. 5,10-Methenyltetrahydrofolate + H2O <=> 10-Formyltetrahydrofolate + H+ (R01655, EC 3.5.4.9). Catalysed by methylenetetrahydrofolate dehydrogenase (NADP+) / methenyltetrahydrofolate cyclohydrolase: folD (CCHOA_09200).
- 5,10-Methenyltetrahydrofolate => 5,10-Methylenetetrahydrofolate. 5,10-Methylenetetrahydrofolate + NADP+ <=> 5,10-Methenyltetrahydrofolate + NADPH (R01220, EC 1.5.1.5). Catalysed by methylenetetrahydrofolate dehydrogenase (NADP+) / methenyltetrahydrofolate cyclohydrolase: folD.
- 5,10-Methylenetetrahydrofolate => 5-Methyltetrahydrofolate. 5-Methyltetrahydrofolate + NAD+ <=> 5,10-Methylenetetrahydrofolate + NADH + H+ (R07168, EC 1.5.1.54). Catalysed by methylenetetrahydrofolate reductase (NADH): metF (CCHOA_03830).
- Dihydrolipoylprotein => Lipoylprotein. Dihydrolipoylprotein + NAD+ <=> Lipoylprotein + NADH + H+ (R03815, EC 1.8.1.4). Catalysed by dihydrolipoyl dehydrogenase: lpd.
- D-Ribose 5-phosphate <=> 5-Phospho-alpha-D-ribose 1-diphosphate. ATP + D-Ribose 5-phosphate <=> AMP + 5-Phospho-alpha-D-ribose 1-diphosphate (R01049, EC 2.7.6.1). Catalysed by ribose-phosphate pyrophosphokinase: prs (CCHOA_03650).
- (Z)-But-2-ene-1,2,3-tricarboxylate <=> (2S,3R)-3-Hydroxybutane-1,2,3-tricarboxylate. (2S,3R)-3-Hydroxybutane-1,2,3-tricarboxylate <=> (Z)-But-2-ene-1,2,3-tricarboxylate + H2O (R04425, EC 4.2.1.99). Catalysed by aconitate hydratase A / 2-methylisocitrate dehydratase: acn.
- Pyruvate => Acetyl-CoA. Pyruvate + CoA + NAD+ <=> Acetyl-CoA + CO2 + NADH + H+ (R00209, EC 1.2.1.104). Catalysed by pyruvate dehydrogenase E1 component: aceE (CCHOA_08145); dihydrolipoyl dehydrogenase: lpd; pyruvate dehydrogenase E2 component (dihydrolipoyllysine-residue acetyltransferase): aceF (CCHOA_07990).
- 2-Oxoglutarate => Succinyl-CoA. 2-Oxoglutarate + CoA + NAD+ <=> Succinyl-CoA + CO2 + NADH + H+ (R08549, EC 1.2.1.105). Catalysed by dihydrolipoyl dehydrogenase: lpd; multifunctional 2-oxoglutarate metabolism enzyme: odhA.
- alpha-D-Glucose 6-phosphate <=> beta-D-Fructose 6-phosphate (R02740, EC 5.3.1.9). Catalysed by glucose-6-phosphate isomerase: pgi.
- L-Serine => Ammonia + Pyruvate. L-Serine <=> Pyruvate + Ammonia (R00220, EC 4.3.1.17, 4.3.1.19). Catalysed by L-serine dehydratase: sdaB (CCHOA_08015); threonine dehydratase: ilvA (CCHOA_07630).
- D-Gluconic acid => 6-Phospho-D-gluconate. ATP + D-Gluconic acid <=> ADP + 6-Phospho-D-gluconate (R01737, EC 2.7.1.12). Catalysed by gluconokinase: gntK (CCHOA_02280).

Name of this pathway: Carbon metabolism - Corynebacterium choanae
KEGG pathway ccho01200
Class: Pathway map

[Modules complete in this genome]
- Serine biosynthesis, glycerate-3P => serine (M00020)
- Cysteine biosynthesis, serine => cysteine (M00021)
- Citrate cycle, first carbon oxidation, oxaloacetate => 2-oxoglutarate (M00010)
- Citrate cycle, second carbon oxidation, 2-oxoglutarate => oxaloacetate (M00011)
- Glycolysis, core module involving three-carbon compounds (M00002)
- Pentose phosphate pathway (Pentose phosphate cycle) (M00004)
- PRPP biosynthesis, ribose-5P => PRPP (M00005)
- Pentose phosphate pathway, oxidative phase, glucose-6P => ribulose-5P (M00006)
- Glycolysis (Embden-Meyerhof pathway), glucose => pyruvate (M00001)
- Pentose phosphate pathway, non-oxidative phase, fructose-6P => ribose-5P (M00007)
- Citrate cycle (TCA cycle, Krebs cycle) (M00009)
- Propanoyl-CoA metabolism, propanoyl-CoA => succinyl-CoA (M00741)
- Phosphate acetyltransferase-acetate kinase pathway, acetyl-CoA => acetate (M00579)
- CAM (Crassulacean acid metabolism), dark (M00168)
- Pyruvate oxidation, pyruvate => acetyl-CoA (M00307)
